Cardiolipin Biosynthesis CL(i-12:0/i-22:0/24:0/25:0) (PW560264)

Organism: Mus musculus
Category: Metabolic
Propagated by homology from PW514185

Description:
Cardiolipin (CL) is an important component of the inner mitochondrial membrane where it constitutes about 20% of the total lipid composition. It is essential for the optimal function of numerous enzymes that are involved in mitochondrial energy metabolism (Wikipedia). Cardiolipin biosynthesis occurs mainly in the mitochondria, but there also exists an alternative synthesis route for CDP-diacylglycerol that takes place in the endoplasmic reticulum. This second route may supplement this pathway. All membrane-localized enzymes are coloured dark green in the image. First, dihydroxyacetone phosphate (or glycerone phosphate) from glycolysis is used by the cytosolic enzyme glycerol-3-phosphate dehydrogenase [NAD(+)] to synthesize sn-glycerol 3-phosphate. Second, the mitochondrial outer membrane enzyme glycerol-3-phosphate acyltransferase esterifies an acyl-group to the sn-1 position of sn-glycerol 3-phosphate to form 1-acyl-sn-glycerol 3-phosphate (lysophosphatidic acid or LPA). Third, the enzyme 1-acyl-sn-glycerol-3-phosphate acyltransferase converts LPA into phosphatidic acid (PA or 1,2-diacyl-sn-glycerol 3-phosphate) by esterifying an acyl-group to the sn-2 position of the glycerol backbone. PA is then transferred to the inner mitochondrial membrane to continue cardiolipin synthesis. Fourth, magnesium-dependent phosphatidate cytidylyltransferase catalyzes the conversion of PA into CDP-diacylglycerol. Fifth, CDP-diacylglycerol--glycerol-3-phosphate 3-phosphatidyltransferase synthesizes phosphatidylglycerophosphate (PGP). Sixth, phosphatidylglycerophosphatase and protein-tyrosine phosphatase dephosphorylates PGP to form phosphatidylglycerol (PG). Last, cardiolipin synthase catalyzes the synthesis of cardiolipin by transferring a phosphatidyl group from a second CDP-diacylglycerol to PG. It requires a divalent metal cation cofactor.

Proteins:
Glycerol-3-phosphate dehydrogenase [NAD(+)], cytoplasmic (Gpd1, P13707); Glycerol-3-phosphate dehydrogenase [NAD(+)], cytoplasmic (Gpd1, Q5DTS5); 1-Acyl-sn-glycerol-3-phosphate acyltransferase epsilon (Agpat5, Q9D1E8); 1-acyl-sn-glycerol-3-phosphate acyltransferase epsilon (Agpat5, Q8CGN6); Phosphatidate cytidylyltransferase 2 (Cds2, Q99L43); Phosphatidate cytidylyltransferase 2 (Cds2, Q6NSU1); CDP-diacylglycerol--glycerol-3-phosphate 3-phosphatidyltransferase, mitochondrial (Pgs1, Q8BHF7); CDP-diacylglycerol--glycerol-3-phosphate 3-phosphatidyltransferase, mitochondrial (Pgs1, Q8R4R7); Phosphatidylglycerophosphatase and protein-tyrosine phosphatase 1 (Ptpmt1, Q66GT5); Phosphatidylglycerophosphatase and protein-tyrosine phosphatase 1 (Ptpmt1, Q9D622); Glycerol-3-phosphate acyltransferase; Cardiolipin synthase

Genes in the diagram:
Gpam, Crls1

Metabolites:
CDP-DG(i-12:0/i-22:0); Coenzyme A; Cytidine monophosphate; Cytidine triphosphate; Dihydroxyacetone phosphate; Glycerol 3-phosphate; Hydrogen Ion; Isodocosanoyl-CoA; Isododecanoyl-CoA; LysoPA(i-12:0/0:0); NAD; NADH; PA(i-12:0/i-22:0); PG(16:0/16:0); PGP(i-12:0/i-22:0); Phosphate; Pyrophosphate; Water

Reactions among these elements:
1. Dihydroxyacetone phosphate + NADH => Glycerol 3-phosphate + NAD; catalyst: Glycerol-3-phosphate dehydrogenase [NAD(+)], cytoplasmic (Gpd1)
2. Isododecanoyl-CoA + Glycerol 3-phosphate => Coenzyme A + LysoPA(i-12:0/0:0); catalyst: Glycerol-3-phosphate acyltransferase
3. LysoPA(i-12:0/0:0) + Isodocosanoyl-CoA => PA(i-12:0/i-22:0) + Coenzyme A; catalyst: 1-Acyl-sn-glycerol-3-phosphate acyltransferase epsilon
4. Cytidine triphosphate + PA(i-12:0/i-22:0) => Pyrophosphate + CDP-DG(i-12:0/i-22:0); catalyst: Phosphatidate cytidylyltransferase 2
5. CDP-DG(i-12:0/i-22:0) + Glycerol 3-phosphate => PGP(i-12:0/i-22:0) + Cytidine monophosphate; catalyst: CDP-diacylglycerol--glycerol-3-phosphate 3-phosphatidyltransferase, mitochondrial